Lipopolysaccharide biosynthesis in Vibrio parahaemolyticus AN 5034
Subsystem of AGORA2 Vibrio parahaemolyticus AN 5034, a genome-scale metabolic model of Vibrio parahaemolyticus AN 5034, version 2.01. It holds 30 reactions and 25 genes.

reaction | equation | compartment | EC | gene rule | PMID
3-deoxy-D-manno-octulosonic-acid 8-phosphate synthease, reversible | D-Arabinose 5-phosphate + H2O + Phosphoenolpyruvate <=> 3-Deoxy-D-manno-octulosonate 8-phosphate + phosphate | cytosol | 2.5.1.55 | VIPARAN5034_RS15655 | -
3-Deoxy-D-manno-octulosonate synthase | D-Arabinose + Pyruvate => 3-Deoxy-D-manno-2-octulosonate | cytosol | 4.1.2.23 | - | -
3-deoxy-manno-octulosonate cytidylyltransferase | CTP + 3-Deoxy-D-manno-2-octulosonate => CMP-3-deoxy-D-manno-octulosonate + Diphosphate | cytosol | 2.7.7.38 | (VIPARAN5034_RS03680 or WP_005456221.1) or (WP_005480977.1 or VIPARAN5034_RS03185) | -
3-deoxy-D-manno-octulosonic acid transferase | CMP-3-deoxy-D-manno-octulosonate + KDO-lipid IV(A) <=> CMP + H+ + KDO(2)-lipid IV(A) | cytosol | 2.4.99.13 | - | -
Endotoxin Synthesis (lauroyl transferase) | Dodecanoyl-ACP (n-C12:0ACP) + KDO(2)-lipid IV(A) => acyl carrier protein + KDO(2)-lipid IV(A) with laurate | cytosol | 2.3.1.- | VIPARAN5034_RS08510 or VIPARAN5034_RS14395 or VIPARAN5034_RS08340 or VIPARAN5034_RS17195 or WP_005458959.1 or WP_005490362.1 or WP_005477785.1 | -
Endotoxin Synthesis (myristoyl transferase) | KDO(2)-lipid IV(A) with laurate + Myristoyl-ACP (n-C14:0ACP) => acyl carrier protein + KDO(2)-lipid (A) | cytosol | 2.3.1.- | - | -
heptosyltransferase I (LPS core synthesis) | ADP-L-glycero-D-manno-heptose + KDO(2)-lipid (A) => ADP + H+ + heptosyl-kdo2-lipidA | cytosol | 2.4.1.- | VIPARAN5034_RS08410 | -
heptosyltransferase II (LPS core synthesis) | ADP-L-glycero-D-manno-heptose + heptosyl-kdo2-lipidA => ADP + H+ + heptosyl-heptosyl-kdo2-lipidA | cytosol | 2.4.1.- | VIPARAN5034_RS08500 | -
LPS heptose kinase I (LPS core synthesis) | ATP + heptosyl-heptosyl-kdo2-lipidA => ADP + H+ + phospho-heptosyl-heptosyl-kdo2-lipidA | cytosol | 2.7.1.166 | - | -
heptosyltransferase III (LPS core synthesis) | ADP-L-glycero-D-manno-heptose + phospho-heptosyl-heptosyl-kdo2-lipidA => ADP + H+ + heptosyl-phospho-heptosyl-heptosyl-kdo2-lipidA | cytosol | 2.4.1.- | - | -
LPS heptose kinase II (LPS core synthesis) | ATP + heptosyl-phospho-heptosyl-heptosyl-kdo2-lipidA => ADP + H+ + phospho-heptosyl-phospho-heptosyl-heptosyl-kdo2-lipidA | cytosol | 2.7.1.167 | - | -
3-deoxy-D-manno-octulosonic acid transferase III (LPS core biosynthesis) | CMP-3-deoxy-D-manno-octulosonate + phospho-heptosyl-phospho-heptosyl-heptosyl-kdo2-lipidA => CMP + H+ + kdo-phospho-heptosyl-phospho-heptosyl-heptosyl-kdo2-lipidA | cytosol | 2.4.99.12 | - | -
rhamnosyltransferase I (LPS core biosynthesis) | dTDP-L-rhamnose + kdo-phospho-heptosyl-phospho-heptosyl-heptosyl-kdo2-lipidA => dTDP + H+ + inner core oligosaccharide lipid A (E coli) | cytosol | 2.4.1.- | - | -
glucosyltransferase I (LPS core synthesis) | inner core oligosaccharide lipid A (E coli) + UDPglucose => glucosyl-inner core oligosaccharide lipid A + H+ + UDP | cytosol | 2.4.1.- | - | -
galactosyltransferase I (LPS core synthesis) | glucosyl-inner core oligosaccharide lipid A + UDPglucose => galactosyl-glucosyl-inner core oligosaccharide lipid A + H+ + UDP | cytosol | 2.4.1.- | - | -
glucosyltransferase II (LPS core synthesis) | galactosyl-glucosyl-inner core oligosaccharide lipid A + UDPglucose => glucosyl-galactosyl-glucosyl-inner core oligosaccharide lipid A + H+ + UDP | cytosol | 2.4.1.- | - | -
glucosyltransferase III (LPS core synthesis) | glucosyl-galactosyl-glucosyl-inner core oligosaccharide lipid A + UDPglucose => glucosyl-glucosyl-galactosyl-glucosyl-inner core oligosaccharide lipid A + H+ + UDP | cytosol | 2.4.1.- | - | -
heptosyltransferase IV (LPS core synthesis) | ADP-L-glycero-D-manno-heptose + glucosyl-glucosyl-galactosyl-glucosyl-inner core oligosaccharide lipid A => ADP + core oligosaccharide lipid A + H+ | cytosol | 2.4.1.56 | - | -
3-deoxy-D-manno-octulosonic acid transferase | CMP-3-deoxy-D-manno-octulosonate + 2,3,23-Tetrakis(beta-hydroxymyristoyl)-D-glucosaminyl-1,6-beta-D-glucosamine 1,4-bisphosphate => CMP + H+ + KDO-lipid IV(A) | cytosol | 2.4.99.12 | - | -
sedoheptulose 7-phosphate isomerase (reversible) | Sedoheptulose 7-phosphate <=> D-Glycero-D-manno-heptose 7-phosphate | cytosol | 5.3.1.- | - | -
D-glycero-D-manno-heptose 7-phosphate kinase | ATP + D-Glycero-D-manno-heptose 7-phosphate => ADP + D-Glycero-D-manno-heptose 1,7-bisphosphate + H+ | cytosol | 2.7.1.167, 2.7.7.70 | - | -
D-glycero-D-manno-heptose 1,7-bisphosphate phosphatase | D-Glycero-D-manno-heptose 1,7-bisphosphate + H2O => D-Glycero-D-manno-heptose 1-phosphate + phosphate | cytosol | 3.1.3.82, 3.1.3.83 | VIPARAN5034_RS01205 | -
D-glycero-D-manno-hepose 1-phosphate adenyltransferase | ATP + D-Glycero-D-manno-heptose 1-phosphate + H+ => ADP-D-glycero-D-manno-heptose + Diphosphate | cytosol | 2.7.1.167, 2.7.7.70 | - | -
ADP-D-glycero-D-manno-heptose epimerase | ADP-D-glycero-D-manno-heptose => ADP-L-glycero-D-manno-heptose | cytosol | 5.1.3.20 | VIPARAN5034_RS08515 | -
dTDP-4-dehydrorhamnose reductase, reversible | dTDP-4-dehydro-6-deoxy-L-mannose(2-) + H+ + NADPH <=> dTDP-L-rhamnose + NADP+ | cytosol | 1.1.1.133 | - | -
UDP-3-O-acetylglucosamine deacetylase | H2O + UDP-3-O-(3-hydroxytetradecanoyl)-N-acetylglucosamine => Acetate + UDP-3-O-(3-hydroxytetradecanoyl)-D-glucosamine | cytosol | 3.5.1.108 | WP_005461213.1 or VIPARAN5034_RS00005 | -
UDP-3-O-(3-hydroxymyristoyl)glucosamine acyltransferase | (R)-3-Hydroxytetradecanoyl-[acyl-carrier protein] + UDP-3-O-(3-hydroxytetradecanoyl)-D-glucosamine => acyl carrier protein + H+ + UDP-2,3-bis(3-hydroxytetradecanoyl)glucosamine | cytosol | 2.3.1.191 | VIPARAN5034_RS03210 | -
Lipid A disaccaride synthase | 2,3-Bis(3-hydroxytetradecanoyl)-beta-D-glucosaminyl 1-phosphate + UDP-2,3-bis(3-hydroxytetradecanoyl)glucosamine => H+ + Lipid A Disaccharide + UDP | cytosol | 2.4.1.182 | VIPARAN5034_RS03225 or WP_005480975.1 | -
Tetraacyldisaccharide 4kinase | ATP + Lipid A Disaccharide => ADP + H+ + 2,3,23-Tetrakis(beta-hydroxymyristoyl)-D-glucosaminyl-1,6-beta-D-glucosamine 1,4-bisphosphate | cytosol | 2.7.1.130 | VIPARAN5034_RS03670 or WP_005456276.1 | -
UDP-sugar hydrolase | H2O + UDP-2,3-bis(3-hydroxytetradecanoyl)glucosamine => 2 H+ + 2,3-Bis(3-hydroxytetradecanoyl)-beta-D-glucosaminyl 1-phosphate + UMP | cytosol | 3.6.1.45 | WP_021451191.1 or VIPARAN5034_RS04450 | -